A KEGG organism pathway
Organism: Escherichia coli O55:H7 CB9615 (EPEC) (Prokaryotes > Bacteria > Enterobacteria > Escherichia)
Projected from a reference pathway through KEGG orthologs, so not all of it need apply to this organism.

[Reaction sequence 1]
(1) L-Glutamate => N-Acetyl-L-glutamate. Acetyl-CoA + L-Glutamate <=> CoA + N-Acetyl-L-glutamate (R00259, EC 2.3.1.1). Catalysed by amino-acid N-acetyltransferase: argA (G2583_3472).
(2) N-Acetyl-L-glutamate => N-Acetyl-L-glutamate 5-phosphate. ATP + N-Acetyl-L-glutamate <=> ADP + N-Acetyl-L-glutamate 5-phosphate (R02649, EC 2.7.2.8). Catalysed by acetylglutamate kinase: argB (G2583_4771).
(3) N-Acetyl-L-glutamate 5-phosphate => N-Acetyl-L-glutamate 5-semialdehyde. N-Acetyl-L-glutamate 5-semialdehyde + Orthophosphate + NADP+ <=> N-Acetyl-L-glutamate 5-phosphate + NADPH + H+ (R03443, EC 1.2.1.38). Catalysed by N-acetyl-gamma-glutamyl-phosphate reductase: argC (G2583_4770).
(4) N-Acetyl-L-glutamate 5-semialdehyde => N-Acetylornithine. N-Acetylornithine + 2-Oxoglutarate <=> N-Acetyl-L-glutamate 5-semialdehyde + L-Glutamate (R02283, EC 2.6.1.11). Catalysed by acetylornithine/N-succinyldiaminopimelate aminotransferase: argD (G2583_4065).
(5) N-Acetylornithine => L-Ornithine. N-Acetylornithine + H2O <=> Acetate + L-Ornithine (R00669, EC 3.5.1.16). Catalysed by acetylornithine deacetylase: argE (G2583_4769).

[Reaction sequence 2]
(1) Carbamoyl phosphate + L-Ornithine => L-Citrulline. Carbamoyl phosphate + L-Ornithine <=> Orthophosphate + L-Citrulline (R01398, EC 2.1.3.3). Catalysed by ornithine carbamoyltransferase: argI (G2583_5084).
(2) L-Citrulline + L-Aspartate => N-(L-Arginino)succinate. ATP + L-Citrulline + L-Aspartate <=> AMP + Diphosphate + N-(L-Arginino)succinate (R01954, EC 6.3.4.5). Catalysed by argininosuccinate synthase: argG (G2583_3897).
(3) N-(L-Arginino)succinate => L-Arginine + Fumarate. N-(L-Arginino)succinate <=> Fumarate + L-Arginine (R01086, EC 4.3.2.1). Catalysed by argininosuccinate lyase: argH (G2583_4772).

[Reaction sequence 3 (genes listed for only part of it)]
(1) Ammonia => L-Glutamine. ATP + L-Glutamate + Ammonia <=> ADP + Orthophosphate + L-Glutamine (R00253, EC 6.3.1.2). Catalysed by glutamine synthetase: glnA (G2583_4670).
(2) L-Glutamine => Carbamoyl phosphate. 2 ATP + L-Glutamine + HCO3- + H2O <=> 2 ADP + Orthophosphate + L-Glutamate + Carbamoyl phosphate (R00575, EC 6.3.5.5). Catalysed by carbamoyl-phosphate synthase large subunit: carB (G2583_0034); carbamoyl-phosphate synthase small subunit: carA (G2583_0033).
(3) Carbamoyl phosphate => L-Citrulline. Reaction R01398 (argI), as in step 1 of reaction sequence 2.
(4) L-Citrulline => N-(L-Arginino)succinate. Reaction R01954 (argG), as in step 2 of reaction sequence 2.
(5) N-(L-Arginino)succinate => L-Arginine. Reaction R01086 (argH), as in step 3 of reaction sequence 2.
(6) L-Arginine => CO2 + Ammonia. Reaction R13308. No gene is listed for this step.

[Further reactions]
  N-Acetyl-L-citrulline => L-Citrulline. N-Acetyl-L-citrulline + H2O <=> Acetate + L-Citrulline (R09107, EC 3.5.1.16). Catalysed by acetylornithine deacetylase: argE.
  Ammonia <=> Carbamoyl phosphate. ATP + Ammonia + HCO3- <=> ADP + Carbamoyl phosphate + H2O (R00150, EC 2.7.2.2). Catalysed by carbamate kinase: yahI (G2583_0428), ybcF (G2583_0641), yqeA (G2583_3528).
  L-Glutamate <=> Ammonia. L-Glutamate + NADP+ + H2O <=> 2-Oxoglutarate + Ammonia + NADPH + H+ (R00248, EC 1.4.1.4). Catalysed by glutamate dehydrogenase (NADP+): gdhA (G2583_2207).
  L-Glutamine => Ammonia. L-Glutamine + H2O <=> L-Glutamate + Ammonia (R00256, EC 3.5.1.2, 6.3.5.5). Catalysed by glutaminase: ybaS (G2583_0598), yneH (G2583_1889); carbamoyl-phosphate synthase large subunit: carB; carbamoyl-phosphate synthase small subunit: carA.
  2-Oxoglutarate => L-Glutamate. L-Alanine + 2-Oxoglutarate <=> Pyruvate + L-Glutamate (R00258, EC 2.6.1.2). Catalysed by alanine-synthesizing transaminase: yfbQ (G2583_2827).
  2-Oxoglutarate => L-Glutamate. L-Aspartate + 2-Oxoglutarate <=> Oxaloacetate + L-Glutamate (R00355, EC 2.6.1.1). Catalysed by aspartate aminotransferase: aspC (G2583_1163).

Name of this pathway: Arginine biosynthesis - Escherichia coli O55:H7 CB9615 (EPEC)
KEGG pathway eok00220
Class: Metabolism > Amino acid metabolism

[Modules complete in this genome]
  Ornithine biosynthesis, glutamate => ornithine (M00028)
  Arginine biosynthesis, ornithine => arginine (M00844)
